AGORA2 Escherichia coli M863: Alanine and aspartate metabolism
Organism: Escherichia coli M863
13 reactions and 22 genes.

1. Alanine Racemase (ALAR), EC 5.1.1.1
   L-alanine ⇌ D-alanine  (cytosol)
   Genes: 656420.3.3067.peg or 656420.3.4090.peg

2. D-alanine--D-alanine ligase (EC 6.3.2.4) (ALAALA)
   2 D-alanine + ATP → ADP + D-Alanyl-D-alanine + H+ + phosphate  (cytosol)

3. D-Amino acid dehydrogenase (DAAD), EC 1.4.99.1
   D-alanine + FAD + H2O → FADH2 + Ammonium + Pyruvate  (cytosol)
   Genes: ERJG_RS04845 or WP_001266926.1

4. N-Acetyl-L-Aspartate Amidohydrolase (NACASPAH), EC 3.5.1.15
   N-acetyl-L-aspartate(2-) + H2O → Acetate + L-aspartate  (cytosol)
   Genes: ERJG_RS22865 or ERJG_RS21790

5. Argininosuccinate Synthase (ARGSS), EC 6.3.4.5
   L-aspartate + ATP + L-citrulline → AMP + N(omega)-(L-Arginino)succinate + H+ + Diphosphate  (cytosol)
   Genes: 656420.3.2388_23.peg

6. Argininosuccinate Lyase (ARGSL), EC 4.3.2.1
   N(omega)-(L-Arginino)succinate ⇌ L-arginine + Fumarate  (cytosol)
   Genes: 656420.3.1780_25.peg or 656420.3.4611_26.peg

7. Asparagine Synthase (Glutamine-Hydrolysing) (ASNS1), EC 6.3.5.4
   L-aspartate + ATP + L-glutamine + H2O → AMP + L-asparagine + L-glutamate + H+ + Diphosphate  (cytosol)
   Genes: 656420.3.1241_11.peg

8. L Aspartate ammonia ligase ADP forming (ASPNH4L)
   L-aspartate + ATP + Ammonium ⇌ ADP + L-asparagine + H+ + phosphate  (cytosol)
   Genes: ERJG_RS13570

9. L-Asparagine Amidohydrolase / Cyanoamino Acid Metabolism / Nitrogen Metabolism Ec:3.5.1.1 Ec:3.5.1.38 (r0127)
   L-asparagine + H2O → L-aspartate + Ammonium  (cytosol)
   Genes: 656420.3.2158_15.peg or 656420.3.220_15.peg or 656420.3.221_15.peg

10. asparagine synthetase (ASNS2), EC 6.3.1.1
   L-aspartate + ATP + Ammonium → AMP + L-asparagine + H+ + Diphosphate  (cytosol)
   Genes: 656420.3.3011.peg

11. L-aspartase (ASPT), EC 4.3.1.1
   L-aspartate → Fumarate + Ammonium  (cytosol)
   Genes: ERJG_RS09170 or WP_000069437.1

12. Aspartate Transaminase (ASPTA), EC 2.6.1.1
   2-Oxoglutarate + L-aspartate ⇌ L-glutamate + Oxaloacetate  (cytosol)
   Genes: 656420.3.1517.peg or 656420.3.3330.peg or 656420.3.4866.peg

13. threo-3-hydroxy-L-aspartate ammonia-lyase (THAAL)
   threo-3-Hydroxy-L-aspartate ⇌ Ammonium + Oxaloacetate  (cytosol)
   Genes: ERJG_RS17730 or WP_000695027.1

Genes: 656420.3.3067.peg, 656420.3.4090.peg, 656420.3.1780_25.peg, 656420.3.4611_26.peg, 656420.3.2388_23.peg, 656420.3.1241_11.peg, 656420.3.3011.peg, ERJG_RS13570, ERJG_RS09170, WP_000069437.1, 656420.3.1517.peg, 656420.3.3330.peg, 656420.3.4866.peg, ERJG_RS04845, WP_001266926.1, ERJG_RS22865, ERJG_RS21790, ERJG_RS17730, WP_000695027.1, 656420.3.2158_15.peg, 656420.3.220_15.peg, 656420.3.221_15.peg